One subsystem of SRR9206270.asm1 (Gibbons-Lab/2021_microbiome_course_data), a genome-scale metabolic model of an organism or community that the file does not name: 31 reactions and 21 genes.
The model file names no subsystems; reactions are grouped by the subsystem or pathway that their identifiers have in BiGG, VMH, KEGG or MetaCyc, so a group may be only a fragment of its pathway.

reaction | equation | compartment | EC | gene rule | PMID
2-Acetolactate methylmutase | (S)-2-Acetolactate → 2-Oxo-3-hydroxyisovalerate | cytosol | - | k141_68_240 | -
(R)-2,3-Dihydroxy-3-methylbutanoate:NADP+ oxidoreductase | (R)-2,3-Dihydroxy-3-methylbutanoate + NADP+ ⇌ 2-Oxo-3-hydroxyisovalerate + H+ + NADPH | cytosol | - | k141_68_240 | -
2 methylbutanal dehydrogenase acid forming | 2 methylbutyraldehyde + H2O + NAD+ ⇌ 2 methyl butanoic acid + 2 H+ + NADH | cytosol | - | - | -
Acetolactate synthase | (S)-2-Acetolactate + Thiamine diphosphate ⇌ Hydroxy ethyl Thiamin diphosphate + Pyruvate | cytosol | 2.2.1.6 | k141_68_243 | -
O3-Acetyl-L-serine acetate-lyase (adding hydrogen sulfide) | O-Acetyl-L-serine + Reduced thioredoxin + Thiosulfate → Acetate + L-Cysteine + Sulfite + Oxidized thioredoxin + H+ | cytosol | - | k141_11_7 | -
Aspartate transaminase | 2-Oxoglutarate + L-Cysteine → L-Glutamate + Mercaptopyruvate | cytosol | - | k141_35_11 | -
L-alanine dehydrogenase | L-Alanine + H2O + NAD+ → H+ + NADH + Ammonium + Pyruvate | cytosol | 1.4.1.1 | k141_42_43 | -
Aspartate-semialdehyde dehydrogenase | 4-Phospho-L-aspartate + NADPH + H+ ⇌ L-Aspartate 4-semialdehyde + NADP+ + Phosphate | cytosol | - | k141_85_133 | -
Carboxyspermidine dehydrogenase | L-Aspartate 4-semialdehyde + H+ + NADPH + Putrescine → Carboxyspermidine + H2O + NADP+ | cytosol | 1.5.1.43 | k141_112_59 | -
Carboxynorspermidine decarboxylase | Carboxyspermidine + H+ → CO2 + Spermidine | cytosol | 4.1.1.96 | k141_58_134 | -
Carbamoyl-phosphate synthase (glutamine-hydrolysing) | 2 ATP + L-Glutamine + H2O + Bicarbonate → 2 ADP + Carbamoyl phosphate + L-Glutamate + 2 H+ + Phosphate | cytosol | - | k141_57_21 and k141_57_22 | -
3-deoxy-D-arabino-heptulosonate 7-phosphate synthetase | D-Erythrose 4-phosphate + H2O + Phosphoenolpyruvate → 2-Dehydro-3-deoxy-D-arabino-heptonate 7-phosphate + Phosphate | cytosol | - | k141_50_22 | -
Homocitrate synthase | Acetyl-CoA + 2-Oxoglutarate + H2O + 2 H+ → CoA + 2 Hydroxybutane 1 2 4 tricarboxylate C7H7O7 | cytosol | - | k141_19_3 or k141_19_6 | -
3-isopropylmalate dehydrogenase | 3-Carboxy-2-hydroxy-4-methylpentanoate + NAD+ → (2S)-2-isopropyl-3-oxosuccinate + H+ + NADH | cytosol | - | k141_19_7 | -
(2S)-2-isopropyl-3-oxosuccinate decarboxylation (spontaneous) | (2S)-2-isopropyl-3-oxosuccinate + H+ → 4-Methyl-2-oxopentanoate + CO2 | cytosol | - | - | -
L-Aspartate 2-oxoglutarate aminotransferase | L-Arogenate + Oxaloacetate ⇌ L-Aspartate + Prephenate + H+ | cytosol | - | k141_57_11 | -
Argininosuccinate synthase, reversible | L-Aspartate + ATP + L-Citrulline → AMP + N(omega)-(L-Arginino)succinate + Diphosphate + H+ | cytosol | - | k141_14_81 | -
LL-diaminopimelate aminotransferase | LL-2,6-Diaminoheptanedioate + 2-Oxoglutarate → L-Glutamate + H2O + H+ + 2,3,4,5-Tetrahydrodipicolinate | cytosol | 2.6.1.83 | k141_57_11 | -
L-Histidinol NAD oxidoreductase | L-Histidinol + NAD+ → H+ + L-Histidinal + NADH | cytosol | - | k141_87_63 | -
L-Histidinal NAD oxidoreductase | H2O + L-Histidinal + NAD+ → 2 H+ + L-Histidine + NADH | cytosol | - | k141_87_63 | -
Phosphoribosyl-ATP pyrophosphatase | H2O + 1-(5-Phosphoribosyl)-ATP → Diphosphate + 1-(5-Phosphoribosyl)-AMP + H+ | cytosol | - | k141_32_134 | -
2 oxobutanoyl coa phosphotransacetylation | 2-Methylbutanoyl-CoA + Phosphate → 2 methylbutanoyl p + CoA | cytosol | - | k141_85_187 | -
2 methylbutanoyl p acyl kinase | 2 methylbutanoyl p + ADP → 2 methyl butanoic acid + ATP | cytosol | - | k141_85_188 | -
Isovaleryl coa phosphotransacetylation | Isovaleryl-CoA + Phosphate → CoA + Isovaleryl phosphate | cytosol | - | k141_85_187 | -
Isovaleryl p acyl kinase | ADP + Isovaleryl phosphate → 3 methylbutanoic acid + ATP | cytosol | - | k141_85_188 | -
Isobutyryl phosphotransacetylase | Isobutyryl-CoA + Phosphate → CoA + Isobutyryl phosphate | cytosol | - | k141_85_187 | -
Isobutyryl p acyl kinase | ADP + Isobutyryl phosphate → 2 methylpropanoic acid + ATP | cytosol | - | k141_85_188 | -
2 methylpropanoic acid transport H symport | 2 methylpropanoic acid [cytosol] + H+ [cytosol] ⇌ 2 methylpropanoic acid [extracellular space] + H+ [extracellular space] | several | - | - | -
Phospho-threonine phosphatase | H2O + L-Threonine O-3-phosphate ⇌ Phosphate + L-Threonine | cytosol | - | - | -
Shikimate kinase | ATP + Shikimate → ADP + Shikimate 5-phosphate + H+ | cytosol | - | k141_120_25 | -
Phosphoserine:homoserine phosphotransferase | L-Homoserine + O-Phospho-L-serine → O-Phospho-L-homoserine + L-Serine | cytosol | - | - | -

Subsystem: Amino Acid Metabolism